One subsystem of AGORA2 Streptococcus agalactiae LMG 15084, a genome-scale metabolic model of Streptococcus agalactiae LMG 15084, version 2.01: 4 reactions and 9 genes.

reaction | equation | compartment | EC | gene rule | PMID
CDP-3,6-dideoxy-D-glucose 2-epimerase | CDP-3,6-dideoxy-D-glucose ⇌ CDP-3,6-dideoxy-D-mannose | cytosol | - | WP_000717641.1 or SAG0083_RS113895 | -
Glucose-1-Phosphate Thymidylyltransferase | dTTP + D-Glucose 1-phosphate + H+ → dTDP-glucose(2-) + Diphosphate | cytosol | 2.7.7.24 | SAG0083_RS0110670 or WP_000676114.1 | -
DTDPglucose 4, 6-Dehydratase | dTDP-glucose(2-) → dTDP-4-dehydro-6-deoxy-alpha-D-glucose(2-) + H2O | cytosol | 4.2.1.46 | SAG0083_RS111490 or WP_000134282.1 or SAG0083_RS116890 | -
ATP:D-ribose-5-phosphate 1-phosphotransferase | ATP + alpha-D-Ribose 5-phosphate ⇌ ADP + H+ + D-Ribose 1,5-bisphosphate | cytosol | - | SAG0083_RS119865 or WP_000068112.1 | -

Subsystem: Nucleotide sugar metabolism